Pathway: Inositol phosphate metabolism - Pseudonocardia sp. HH130630-07
KEGG pathway phh00562
Organism: Pseudonocardia sp. HH130630-07 (Prokaryotes > Bacteria > Actinomycetota > Pseudonocardia)
Derived from the reference map by orthology, which does not show that the pathway is active here.
Only part of this genome's gene assignments is listed here.
Class: Metabolism > Carbohydrate metabolism

Reactions:
  1D-myo-Inositol 3-phosphate => myo-Inositol. 1D-myo-Inositol 3-phosphate + H2O <=> myo-Inositol + Orthophosphate (R01187, EC 3.1.3.25). Catalysed by myo-inositol-1(or 4)-monophosphatase: AFB00_02500, AFB00_14545, AFB00_23410, AFB00_29505.
  Inositol 1-phosphate => myo-Inositol. Inositol 1-phosphate + H2O <=> myo-Inositol + Orthophosphate (R01185, EC 3.1.3.25). Catalysed by myo-inositol-1(or 4)-monophosphatase: AFB00_02500, AFB00_14545, AFB00_23410, AFB00_29505.
  myo-Inositol <=> 2,4,6/3,5-Pentahydroxycyclohexanone. myo-Inositol + NAD+ <=> 2,4,6/3,5-Pentahydroxycyclohexanone + NADH + H+ (R01183, EC 1.1.1.18). Catalysed by myo-inositol 2-dehydrogenase / D-chiro-inositol 1-dehydrogenase: AFB00_25470.
  2,4,6/3,5-Pentahydroxycyclohexanone <=> 3D-3,5/4-Trihydroxycyclohexane-1,2-dione. 2,4,6/3,5-Pentahydroxycyclohexanone <=> 3D-3,5/4-Trihydroxycyclohexane-1,2-dione + H2O (R02782, EC 4.2.1.44). Catalysed by inosose dehydratase: AFB00_06175, AFB00_25465.
  3D-3,5/4-Trihydroxycyclohexane-1,2-dione => 5-Deoxy-D-glucuronate. 3D-3,5/4-Trihydroxycyclohexane-1,2-dione + H2O <=> 5-Deoxy-D-glucuronate (R08603, EC 3.7.1.22). Catalysed by 3D-(3,5/4)-trihydroxycyclohexane-1,2-dione acylhydrolase (decyclizing): AFB00_25430.
  5-Deoxy-D-glucuronate <=> 2-Deoxy-5-keto-D-gluconic acid (R08503, EC 5.3.1.30). Catalysed by 5-deoxy-glucuronate isomerase: AFB00_25435.
  2-Deoxy-5-keto-D-gluconic acid => 2-Deoxy-5-keto-D-gluconic acid 6-phosphate. 2-Deoxy-5-keto-D-gluconic acid + ATP <=> 2-Deoxy-5-keto-D-gluconic acid 6-phosphate + ADP (R05661, EC 2.7.1.92). Catalysed by 5-dehydro-2-deoxygluconokinase: AFB00_25445.
  3-Oxopropanoate => Acetyl-CoA. 3-Oxopropanoate + CoA + NAD+ <=> Acetyl-CoA + CO2 + NADH + H+ (R00705, EC 1.2.1.18, 1.2.1.27). Catalysed by malonate-semialdehyde dehydrogenase (acetylating) / methylmalonate-semialdehyde dehydrogenase: AFB00_24950, AFB00_25425.
  3-Oxopropanoate => Acetyl-CoA. 3-Oxopropanoate + CoA + NADP+ <=> Acetyl-CoA + CO2 + NADPH + H+ (R00706, EC 1.2.1.18). Catalysed by malonate-semialdehyde dehydrogenase (acetylating) / methylmalonate-semialdehyde dehydrogenase: AFB00_24950, AFB00_25425.
  Glycerone phosphate => D-Glyceraldehyde 3-phosphate. D-Glyceraldehyde 3-phosphate <=> Glycerone phosphate (R01015, EC 5.3.1.1). Catalysed by triosephosphate isomerase (TIM): AFB00_28180.
  myo-Inositol 4-phosphate => myo-Inositol. myo-Inositol 4-phosphate + H2O <=> myo-Inositol + Orthophosphate (R01186, EC 3.1.3.25). Catalysed by myo-inositol-1(or 4)-monophosphatase: AFB00_02500, AFB00_14545, AFB00_23410, AFB00_29505.
  D-Glucose 6-phosphate <=> 1D-myo-Inositol 3-phosphate (R07324, EC 5.5.1.4). Catalysed by myo-inositol-1-phosphate synthase: AFB00_11330.
  1D-chiro-Inositol <=> 1-Keto-D-chiro-inositol. 1D-chiro-Inositol + NAD+ <=> 1-Keto-D-chiro-inositol + NADH + H+ (R09951, EC 1.1.1.369). Catalysed by myo-inositol 2-dehydrogenase / D-chiro-inositol 1-dehydrogenase: AFB00_25470.
